L-tryptophan degradation IV (via indole-3-lactate) in an organism or community that the file does not name
Subsystem of AC (cumbof/muODE), a genome-scale metabolic model of an organism or community that the file does not name. It holds 9 reactions and 4 genes.

1. L-Aspartate:2-oxoglutarate aminotransferase (rxn00260_c0), EC 2.6.1.1, 2.6.1.57, 2.6.1.27
   2-Oxoglutarate + L-Aspartate ⇌ L-Glutamate + Oxaloacetate  (cytosol)
   Genes: CP102254_1_1375 or CP102254_1_2541 or CP102254_1_405 or CP102254_1_563

2. L-Tryptophan:2-oxoglutarate aminotransferase (rxn00483_c0), EC 2.6.1.1, 2.6.1.57, 2.6.1.27
   2-Oxoglutarate + L-Tryptophan ⇌ L-Glutamate + Indolepyruvate  (cytosol)
   Genes: CP102254_1_1375 or CP102254_1_2541 or CP102254_1_405 or CP102254_1_563

3. L-Phenylalanine:2-oxoglutarate aminotransferase (rxn00493_c0), EC 2.6.1.1, 2.6.1.57, 2.6.1.27
   2-Oxoglutarate + L-Phenylalanine ⇌ L-Glutamate + Phenylpyruvate  (cytosol)
   Genes: CP102254_1_1375 or CP102254_1_2541 or CP102254_1_405 or CP102254_1_563

4. L-Tyrosine:2-oxoglutarate aminotransferase (rxn00527_c0), EC 2.6.1.1, 2.6.1.57, 2.6.1.27
   2-Oxoglutarate + L-Tyrosine ⇌ L-Glutamate + p-hydroxyphenylpyruvate  (cytosol)
   Genes: CP102254_1_1375 or CP102254_1_2541 or CP102254_1_405 or CP102254_1_563

5. L-Cysteine:2-oxoglutarate aminotransferase (rxn00647_c0), EC 2.6.1.1, 2.6.1.57, 2.6.1.27
   2-Oxoglutarate + L-Cysteine ⇌ L-Glutamate + Mercaptopyruvate  (cytosol)
   Genes: CP102254_1_1375 or CP102254_1_2541 or CP102254_1_405 or CP102254_1_563

6. L-Cysteate:2-oxoglutarate aminotransferase (rxn01757_c0), EC 2.6.1.1, 2.6.1.57, 2.6.1.27
   2-Oxoglutarate + L-Cysteate ⇌ L-Glutamate + 3-Sulfopyruvate  (cytosol)
   Genes: CP102254_1_1375 or CP102254_1_2541 or CP102254_1_405 or CP102254_1_563

7. 3-Sulfino-L-alanine:2-oxoglutarate aminotransferase (rxn01906_c0), EC 2.6.1.1, 2.6.1.57, 2.6.1.27
   2-Oxoglutarate + 3-Sulfinoalanine ⇌ L-Glutamate + 3-Sulfinopyruvate  (cytosol)
   Genes: CP102254_1_1375 or CP102254_1_2541 or CP102254_1_405 or CP102254_1_563

8. 5-Hydroxy-L-tryptophan:2-oxoglutarate aminotransferase (rxn01947_c0), EC 2.6.1.1, 2.6.1.57, 2.6.1.27
   2-Oxoglutarate + 5-Hydroxy-L-tryptophan ⇌ L-Glutamate + 5-Hydroxyindolepyruvate  (cytosol)
   Genes: CP102254_1_1375 or CP102254_1_2541 or CP102254_1_405 or CP102254_1_563

9. L-erythro-4-Hydroxyglutamate:2-oxoglutarate aminotransferase (rxn15507_c0), EC 2.6.1.1, 2.6.1.57, 2.6.1.27
   2-Oxoglutarate + (2S,4R)-2-amino-4-hydroxypentanedioate ⇌ L-Glutamate + (2R)-2-hydroxy-4-oxopentanedioate  (cytosol)
   Genes: CP102254_1_1375 or CP102254_1_2541 or CP102254_1_405 or CP102254_1_563